A KEGG organism pathway
Organism: Erwinia amylovora ATCC 49946 (Prokaryotes > Bacteria > Enterobacteria > Erwinia) (part 6 of 8)
Genes are placed on KEGG's reference pathway by orthology. The organism may not use every step.

[Further reactions]
* 3-Oxopropanoate <=> beta-Alanine. beta-Alanine + 2-Oxoglutarate <=> 3-Oxopropanoate + L-Glutamate (R00908, EC 2.6.1.19). Catalysed by 4-aminobutyrate aminotransferase: puuE.
* Propanoyl-CoA <=> Propanoyl phosphate. Propanoyl-CoA + Orthophosphate <=> Propanoyl phosphate + CoA (R00921, EC 2.3.1.8). Catalysed by phosphate acetyltransferase: pta.
* Propanoyl-CoA <=> 2-Methylacetoacetyl-CoA. Propanoyl-CoA + Acetyl-CoA <=> CoA + 2-Methylacetoacetyl-CoA (R00927, EC 2.3.1.16). Catalysed by acetyl-CoA acyltransferase: fadA, fadI.
* 2,5-Dichloro-4-oxohex-2-enedioate <=> 2,5-Dichloro-carboxymethylenebut-2-en-4-olide. 2,5-Dichloro-carboxymethylenebut-2-en-4-olide + H2O <=> 2,5-Dichloro-4-oxohex-2-enedioate (R06835, EC 3.1.1.45). Catalysed by carboxymethylenebutenolidase: ysgA (EAM_0199).
* Fumarate <=> L-Aspartate. L-Aspartate <=> Fumarate + Ammonia (R00490, EC 4.3.1.1). Catalysed by aspartate ammonia-lyase: aspA (EAM_0416).
* L-Glutamate <=> L-Glutamine. L-Glutamine + H2O <=> L-Glutamate + Ammonia (R00256, EC 3.5.1.2, 6.3.5.5). Catalysed by glutaminase: glsA (EAM_1757); carbamoyl-phosphate synthase large subunit: carB; carbamoyl-phosphate synthase small subunit: carA.
* 2-Oxoglutaramate <=> 2-Oxoglutarate. 2-Oxoglutaramate + H2O <=> 2-Oxoglutarate + Ammonia (R00269, EC 3.5.1.3). Catalysed by omega-amidase: EAM_0881.
* L-Glutamate <=> D-Glutamate (R00260, EC 5.1.1.3). Catalysed by glutamate racemase: murI (EAM_0147).
* 2-Oxoglutarate <=> L-Glutamate. 2 L-Glutamate + NADP+ <=> L-Glutamine + 2-Oxoglutarate + NADPH + H+ (R00114, EC 1.4.1.13). Catalysed by glutamate synthase (NADPH) large chain: gltA.
* L-Glutamate <=> (S)-1-Pyrroline-5-carboxylate. (S)-1-Pyrroline-5-carboxylate + NAD+ + 2 H2O <=> L-Glutamate + NADH + H+ (R00707, EC 1.2.1.88). Catalysed by RHH-type transcriptional regulator, proline utilization regulon repressor / proline dehydrogenase / delta 1-pyrroline-5-carboxylate dehydrogenase: putA.
* 2-Oxoglutarate <=> L-Glutamate. L-Glutamate + NAD+ + H2O <=> 2-Oxoglutarate + Ammonia + NADH + H+ (R00243, EC 1.4.1.3). Catalysed by glutamate dehydrogenase (NAD(P)+): EAM_1723.
* Glyoxylate <=> Glycolate. Glycolate + NADP+ <=> Glyoxylate + NADPH + H+ (R00465, EC 1.1.1.79). Catalysed by glyoxylate/hydroxypyruvate/2-ketogluconate reductase: tkrA.
* (4R)-4-Hydroxy-2-oxoglutarate <=> L-erythro-4-Hydroxyglutamate. L-erythro-4-Hydroxyglutamate + 2-Oxoglutarate <=> (4R)-4-Hydroxy-2-oxoglutarate + L-Glutamate (R05052, EC 2.6.1.1). Catalysed by aspartate aminotransferase: aspC.
* L-erythro-4-Hydroxyglutamate <=> L-1-Pyrroline-3-hydroxy-5-carboxylate. L-1-Pyrroline-3-hydroxy-5-carboxylate + NAD+ + 2 H2O <=> L-erythro-4-Hydroxyglutamate + NADH + H+ (R04444, EC 1.2.1.88). Catalysed by RHH-type transcriptional regulator, proline utilization regulon repressor / proline dehydrogenase / delta 1-pyrroline-5-carboxylate dehydrogenase: putA.
* L-erythro-4-Hydroxyglutamate <=> L-1-Pyrroline-3-hydroxy-5-carboxylate. L-1-Pyrroline-3-hydroxy-5-carboxylate + NADP+ + 2 H2O <=> L-erythro-4-Hydroxyglutamate + NADPH + H+ (R04445, EC 1.2.1.88). Catalysed by RHH-type transcriptional regulator, proline utilization regulon repressor / proline dehydrogenase / delta 1-pyrroline-5-carboxylate dehydrogenase: putA.
* L-erythro-4-Hydroxyglutamate <=> L-4-Hydroxyglutamate semialdehyde. L-erythro-4-Hydroxyglutamate + NADH + H+ <=> L-4-Hydroxyglutamate semialdehyde + NAD+ + H2O (R05051, EC 1.2.1.88). Catalysed by RHH-type transcriptional regulator, proline utilization regulon repressor / proline dehydrogenase / delta 1-pyrroline-5-carboxylate dehydrogenase: putA.
* Glycine <=> L-Threonine. L-Threonine <=> Glycine + Acetaldehyde (R00751, EC 4.1.2.48). Catalysed by threonine aldolase: ltaE (EAM_1315).
* Carbamoyl phosphate + Oxamate <=> Oxalureate. Carbamoyl phosphate + Oxamate <=> Orthophosphate + Oxalureate (R02937, EC 2.1.3.5). Catalysed by oxamate carbamoyltransferase: EAM_0866.
* Acetate <=> Acetyl adenylate. ATP + Acetate <=> Diphosphate + Acetyl adenylate (R00316, EC 6.2.1.1). Catalysed by acetyl-CoA synthetase: acs.
* Acetyl adenylate <=> Acetyl-CoA. Acetyl adenylate + CoA <=> AMP + Acetyl-CoA (R00236, EC 6.2.1.1). Catalysed by acetyl-CoA synthetase: acs.
* Acetaldehyde <=> Acetate. Acetaldehyde + NADP+ + H2O <=> Acetate + NADPH + H+ (R00711, EC 1.2.1.-). Catalysed by aldehyde dehydrogenase: EAM_2048.
* (R)-Lactate <=> Methylglyoxal. (R)-Lactate <=> Methylglyoxal + H2O (R09796, EC 4.2.1.130). Catalysed by D-lactate dehydratase / protein deglycase: hchA (EAM_0353).
* Acetyl phosphate <=> Acetate. Acetyl phosphate + H2O <=> Acetate + Orthophosphate (R00317, EC 3.6.1.7). Catalysed by acylphosphatase: EAM_1388.
* Pyruvate <=> Acetyl-CoA. Pyruvate + CoA + NAD+ <=> Acetyl-CoA + CO2 + NADH + H+ (R00209, EC 1.2.1.104). Catalysed by pyruvate dehydrogenase E1 component: aceE (EAM_0747); dihydrolipoyl dehydrogenase: lpdA; pyruvate dehydrogenase E2 component (dihydrolipoyllysine-residue acetyltransferase): aceF (EAM_0748).
* Pyruvate <=> (R)-Lactate. (R)-Lactate + NAD+ <=> Pyruvate + NADH + H+ (R00704, EC 1.1.1.28). Catalysed by D-lactate dehydrogenase (quinone): dld (EAM_1235); D-lactate dehydrogenase: ldhA (EAM_1816).
* Pyruvate <=> L-Cysteine. L-Cysteine + H2O <=> Hydrogen sulfide + Pyruvate + Ammonia (R00782, EC 4.4.1.13). Catalysed by cysteine-S-conjugate beta-lyase: metC; cysteine-S-conjugate beta-lyase: EAM_2016.
* L-Cystine <=> Thiocysteine. L-Cystine + H2O <=> Pyruvate + Ammonia + Thiocysteine (R02408, EC 4.4.1.13). Catalysed by cysteine-S-conjugate beta-lyase: metC; cysteine-S-conjugate beta-lyase: EAM_2016.
* L-Cysteate <=> 3-Sulfopyruvate. L-Cysteate + 2-Oxoglutarate <=> 3-Sulfopyruvate + L-Glutamate (R02433, EC 2.6.1.1). Catalysed by aspartate aminotransferase: aspC.
* D-Alanine <=> D-Alanyl-D-alanine. ATP + 2 D-Alanine <=> ADP + Orthophosphate + D-Alanyl-D-alanine (R01150, EC 6.3.2.4). Catalysed by D-alanine-D-alanine ligase: ddlB (EAM_0700).
* Pyruvate <=> Mercaptopyruvate. Mercaptopyruvate + Thioredoxin <=> Hydrogen sulfide + Pyruvate + Thioredoxin disulfide (R03105, EC 2.8.1.2). Catalysed by thiosulfate/3-mercaptopyruvate sulfurtransferase: sseA (EAM_2480).
* Pyruvate <=> Acetate. Pyruvate + Ubiquinone + H2O <=> Acetate + Ubiquinol + CO2 (R03145, EC 1.2.5.1). Catalysed by pyruvate dehydrogenase (quinone): poxB (EAM_1316).
* 3-Sulfinylpyruvate <=> 3-Sulfino-L-alanine. 3-Sulfino-L-alanine + 2-Oxoglutarate <=> 3-Sulfinylpyruvate + L-Glutamate (R02619, EC 2.6.1.1). Catalysed by aspartate aminotransferase: aspC.
* L-Cysteine + [Enzyme]-cysteine <=> [Enzyme]-S-sulfanylcysteine. [Enzyme]-cysteine + L-Cysteine <=> [Enzyme]-S-sulfanylcysteine + L-Alanine (R07460, EC 2.8.1.7). Catalysed by cysteine desulfurase: iscS (EAM_2492).
* Pyruvate <=> (R)-Lactate. (R)-Lactate + Quinone <=> Pyruvate + Hydroquinone (R11591, EC 1.1.5.12). Catalysed by D-lactate dehydrogenase (quinone): dld.
* Mercaptopyruvate <=> L-Cysteine. L-Cysteine + 2-Oxoglutarate <=> Mercaptopyruvate + Glutamate (R00896, EC 2.6.1.1). Catalysed by aspartate aminotransferase: aspC.
* Phosphoenolpyruvate <=> Pyruvate. Nucleoside triphosphate + Pyruvate <=> NDP + Phosphoenolpyruvate (R02320, EC 2.7.1.40). Catalysed by pyruvate kinase: pykF, pykA.
* 2-Oxoglutarate <=> Succinyl-CoA. 2-Oxoglutarate + CoA + NAD+ <=> Succinyl-CoA + CO2 + NADH + H+ (R08549, EC 1.2.1.105). Catalysed by 2-oxoglutarate dehydrogenase E1 component: sucA; dihydrolipoyl dehydrogenase: lpdA; 2-oxoglutarate dehydrogenase E2 component (dihydrolipoamide succinyltransferase): sucB.
* D-Glutamate <=> D-Glutamine. D-Glutamine + H2O <=> D-Glutamate + Ammonia (R01579, EC 3.5.1.2). Catalysed by glutaminase: glsA.
* Long-chain acyl-[acyl-carrier protein] <=> 5'-Methylthioadenosine. Acyl-[acyl-carrier protein] + S-Adenosyl-L-methionine <=> Acyl-carrier protein + 5'-Methylthioadenosine + N-Acyl-L-homoserine lactone (R08940, EC 2.3.1.184). Catalysed by acyl homoserine lactone synthase: EAM_1401.
* 2-Methylprop-2-enoyl-CoA <=> (S)-3-Hydroxyisobutyryl-CoA. 2-Methylprop-2-enoyl-CoA + H2O <=> (S)-3-Hydroxyisobutyryl-CoA (R04224, EC 4.2.1.17). Catalysed by 3-hydroxyacyl-CoA dehydrogenase / enoyl-CoA hydratase / 3-hydroxybutyryl-CoA epimerase: fadJ; 3-hydroxyacyl-CoA dehydrogenase / enoyl-CoA hydratase / 3-hydroxybutyryl-CoA epimerase / enoyl-CoA isomerase: fadB.
* (S)-Methylmalonate semialdehyde <=> Propanoyl-CoA. (S)-Methylmalonate semialdehyde + CoA + NAD+ <=> Propanoyl-CoA + CO2 + NADH + H+ (R00935, EC 1.2.1.27). Catalysed by malonate-semialdehyde dehydrogenase (acetylating) / methylmalonate-semialdehyde dehydrogenase: EAM_3309.
* (9Z,12Z,15Z)-Octadecatrienoic acid <=> Phosphatidylcholine. Phosphatidylcholine + H2O <=> 1-Acyl-sn-glycero-3-phosphocholine + (9Z,12Z,15Z)-Octadecatrienoic acid (R07859, EC 3.1.1.4). Catalysed by phospholipase A1/A2: pldA (EAM_0190).
* (9Z,12Z,15Z)-Octadecatrienoic acid <=> Phosphatidylcholine. Phosphatidylcholine + H2O <=> 2-Acyl-sn-glycero-3-phosphocholine + (9Z,12Z,15Z)-Octadecatrienoic acid (R07860, EC 3.1.1.32). Catalysed by phospholipase A1/A2: pldA.
* D-Phenylalanine <=> Phenylpyruvate. D-Phenylalanine + H2O + Quinone <=> Phenylpyruvate + Ammonia + Hydroquinone (R01374, EC 1.4.5.1). Catalysed by D-amino-acid dehydrogenase: dadA (EAM_1944).
* L-Phenylalanine <=> N-Acetyl-L-phenylalanine. Acetyl-CoA + L-Phenylalanine <=> CoA + N-Acetyl-L-phenylalanine (R00693, EC 2.3.1.53). Catalysed by L-phenylalanine/L-methionine N-acetyltransferase: EAM_3278.
* L-Phenylalanine <=> 2-Phenylacetamide. L-Phenylalanine + Oxygen <=> 2-Phenylacetamide + CO2 (R00698, EC 1.11.1.21). Catalysed by catalase-peroxidase: katG (EAM_2086).
* Mandelonitrile <=> Prunasin. Prunasin + H2O <=> Mandelonitrile + D-Glucose (R02558, EC 3.2.1.21). Catalysed by beta-glucosidase: bglX (EAM_1236).
* Prunasin <=> Amygdalin. Prunasin + D-Glucose <=> Amygdalin + H2O (R02985, EC 3.2.1.21). Catalysed by beta-glucosidase: bglX.
* Quercetin <=> Isoquercitrin. Isoquercitrin + H2O <=> Quercetin + beta-D-Glucose (R13065, EC 3.2.1.21). Catalysed by beta-glucosidase: bglX.
* 4-Coumaryl alcohol <=> p-Hydroxyphenyl lignin (R04007, EC 1.11.1.21). Catalysed by catalase-peroxidase: katG.
* Coniferyl alcohol <=> Guaiacyl lignin (R02596, EC 1.11.1.21). Catalysed by catalase-peroxidase: katG.
* Sinapyl alcohol <=> Syringyl lignin (R03919, EC 1.11.1.21). Catalysed by catalase-peroxidase: katG.
* Itaconate <=> Itaconyl-CoA. ATP + Itaconate + CoA <=> ADP + Orthophosphate + Itaconyl-CoA (R02404, EC 6.2.1.5). Catalysed by succinyl-CoA synthetase alpha subunit: sucD; succinyl-CoA synthetase beta subunit: sucC.
* 2-Deoxy-5-keto-D-gluconic acid 6-phosphate <=> 2-Deoxy-5-keto-D-gluconic acid. 2-Deoxy-5-keto-D-gluconic acid + ATP <=> 2-Deoxy-5-keto-D-gluconic acid 6-phosphate + ADP (R05661, EC 2.7.1.92). Catalysed by 5-dehydro-2-deoxygluconokinase: iolC (EAM_3306).
* D-Ribulose 5-phosphate <=> D-Ribulose. ATP + D-Ribulose <=> ADP + D-Ribulose 5-phosphate (R01526, EC 2.7.1.16). Catalysed by L-ribulokinase: araB (EAM_1697).
* GTP <=> GMP. GTP + H2O <=> GMP + Diphosphate (R00426, EC 3.6.1.9). Catalysed by nucleoside triphosphate diphosphatase: mazG.
* GTP <=> Guanosine 3'-diphosphate 5'-triphosphate. ATP + GTP <=> AMP + Guanosine 3'-diphosphate 5'-triphosphate (R00429, EC 2.7.6.5). Catalysed by GTP pyrophosphokinase: relA (EAM_2706); GTP diphosphokinase / guanosine-3',5'-bis(diphosphate) 3'-diphosphatase: spoT (EAM_0043).
* Guanosine 3'-diphosphate 5'-triphosphate <=> Guanosine 3',5'-bis(diphosphate). Guanosine 3'-diphosphate 5'-triphosphate + H2O <=> Guanosine 3',5'-bis(diphosphate) + Orthophosphate (R03409, EC 3.6.1.11, 3.6.1.40). Catalysed by exopolyphosphatase / guanosine-5'-triphosphate,3'-diphosphate pyrophosphatase: gppA (EAM_0160), ppx (EAM_2447).
* Guanosine 3',5'-bis(diphosphate) <=> GDP. Guanosine 3',5'-bis(diphosphate) + H2O <=> GDP + Diphosphate (R00336, EC 3.1.7.2). Catalysed by GTP diphosphokinase / guanosine-3',5'-bis(diphosphate) 3'-diphosphatase: spoT.
* GDP <=> GTP. GTP + Pyruvate <=> GDP + Phosphoenolpyruvate (R00430, EC 2.7.1.40). Catalysed by pyruvate kinase: pykF, pykA.
* GTP <=> 3',5'-Cyclic GMP. GTP <=> 3',5'-Cyclic GMP + Diphosphate (R00434, EC 4.6.1.1). Catalysed by adenylate cyclase, class 1: cyaA (EAM_0181).
* GMP <=> Guanosine. ATP + Guanosine <=> ADP + GMP (R01228, EC 2.7.1.73). Catalysed by inosine kinase: gsk (EAM_1035).
* Guanine <=> GMP. GMP + Diphosphate <=> Guanine + 5-Phospho-alpha-D-ribose 1-diphosphate (R01229, EC 2.4.2.22, 2.4.2.8). Catalysed by hypoxanthine phosphoribosyltransferase: hpt (EAM_0783); xanthine phosphoribosyltransferase: gpt (EAM_0896).
* Xanthine <=> Xanthosine 5'-phosphate. Xanthosine 5'-phosphate + Diphosphate <=> Xanthine + 5-Phospho-alpha-D-ribose 1-diphosphate (R02142, EC 2.4.2.22, 2.4.2.8). Catalysed by hypoxanthine phosphoribosyltransferase: hpt; xanthine phosphoribosyltransferase: gpt.
* Xanthosine 5'-phosphate <=> Xanthosine. Xanthosine 5'-phosphate + H2O <=> Xanthosine + Orthophosphate (R02719, EC 3.1.3.5). Catalysed by 5'-nucleotidase: nagD; 5'/3'-nucleotidase: surE; 5'-nucleotidase / UDP-sugar diphosphatase: ushA.
* Xanthosine <=> Xanthine. Xanthosine + Orthophosphate <=> Xanthine + alpha-D-Ribose 1-phosphate (R02297, EC 2.4.2.1). Catalysed by purine-nucleoside phosphorylase: deoD; purine/pyrimidine-nucleoside phosphorylase: EAM_0938.
* dGTP <=> dGMP. dGTP + H2O <=> dGMP + Diphosphate (R01855, EC 3.6.1.-). Catalysed by XTP/dITP diphosphohydrolase: EAM_2841.
* dGTP <=> Deoxyguanosine. dGTP + H2O <=> Deoxyguanosine + Triphosphate (R01856, EC 3.1.5.1). Catalysed by dGTPase: dgt (EAM_0813).
* Deoxyguanosine <=> dGMP. dGMP + H2O <=> Deoxyguanosine + Orthophosphate (R01968, EC 3.1.3.5, 3.1.3.89). Catalysed by 5'-nucleotidase: nagD; 5'/3'-nucleotidase: surE; 5'-deoxynucleotidase: yfbR (EAM_2295); 5'-nucleotidase / UDP-sugar diphosphatase: ushA.
* Deoxyguanosine <=> Guanine. Deoxyguanosine + Orthophosphate <=> Guanine + 2-Deoxy-D-ribose 1-phosphate (R01969, EC 2.4.2.1). Catalysed by purine-nucleoside phosphorylase: deoD.
* GTP <=> dGTP. GTP + Formate <=> dGTP + CO2 + H2O (R11633, EC 1.1.98.6). Catalysed by ribonucleoside-triphosphate reductase (formate): nrdD (EAM_3059).
* Dihydrofolate <=> Folate. Dihydrofolate + NAD+ <=> Folate + NADH + H+ (R02235, EC 1.5.1.3). Catalysed by dihydrofolate reductase: folA.
* Folate <=> Tetrahydrofolate. Tetrahydrofolate + 2 NAD+ <=> Folate + 2 NADH + 2 H+ (R00937, EC 1.5.1.3). Catalysed by dihydrofolate reductase: folA.
* Tetrahydrofolate <=> 10-Formyltetrahydrofolate. 10-Formyltetrahydrofolate + H2O <=> Formate + Tetrahydrofolate (R00944, EC 3.5.1.10). Catalysed by formyltetrahydrofolate deformylase: purU (EAM_1921).
* Folinic acid <=> 5,10-Methenyltetrahydrofolate. ATP + Folinic acid + H+ <=> ADP + Orthophosphate + 5,10-Methenyltetrahydrofolate (R02301, EC 6.3.3.2). Catalysed by 5-formyltetrahydrofolate cyclo-ligase: EAM_2797.
* Tetrahydrofolate <=> 10-Formyltetrahydrofolate. L-Methionyl-tRNA + 10-Formyltetrahydrofolate <=> Tetrahydrofolate + N-Formylmethionyl-tRNA (R03940, EC 2.1.2.9). Catalysed by methionyl-tRNA formyltransferase: fmt (EAM_3163).
* Tetrahydrofolate <=> 5,10-Methenyltetrahydrofolate. 5'-Phosphoribosylglycinamide + 5,10-Methenyltetrahydrofolate + H2O <=> 5'-Phosphoribosyl-N-formylglycinamide + Tetrahydrofolate (R04326, EC 2.1.2.2). Catalysed by phosphoribosylglycinamide formyltransferase 1: purN.
* Folate <=> Tetrahydrofolate. Tetrahydrofolate + 2 NADP+ <=> Folate + 2 NADPH + 2 H+ (R00940, EC 1.5.1.3). Catalysed by dihydrofolate reductase: folA.
* Dihydrofolate <=> Folate. Dihydrofolate + NADP+ <=> Folate + NADPH + H+ (R02236, EC 1.5.1.3). Catalysed by dihydrofolate reductase: folA.
* Thiosulfate <=> Sulfite. Thiosulfate + Cyanide ion <=> Sulfite + Thiocyanate (R01931, EC 2.8.1.1). Catalysed by thiosulfate/3-mercaptopyruvate sulfurtransferase: sseA; thiosulfate sulfurtransferase: glpE (EAM_3264).
* P1,P4-Bis(5'-adenosyl)tetraphosphate <=> ADP. P1,P4-Bis(5'-adenosyl)tetraphosphate + H2O <=> 2 ADP (R00125, EC 3.6.1.41). Catalysed by bis(5'-nucleosyl)-tetraphosphatase (symmetrical): apaH (EAM_0664).
* AMP <=> Adenine. AMP + H2O <=> Adenine + D-Ribose 5-phosphate (R00182, EC 3.2.2.4). Catalysed by AMP nucleosidase: amn (EAM_2118); pyrimidine/purine-5'-nucleotide nucleosidase: EAM_2715.
* Adenosine <=> Adenine. Adenosine + Orthophosphate <=> Adenine + alpha-D-Ribose 1-phosphate (R01561, EC 2.4.2.1). Catalysed by purine-nucleoside phosphorylase: deoD; purine-nucleoside/S-methyl-5'-thioadenosine phosphorylase / adenosine deaminase: EAM_2614; purine/pyrimidine-nucleoside phosphorylase: EAM_0938.
* AMP <=> Adenine. AMP + Diphosphate <=> Adenine + 5-Phospho-alpha-D-ribose 1-diphosphate (R00190, EC 2.4.2.7). Catalysed by adenine phosphoribosyltransferase: apt (EAM_1023).
* ATP <=> AMP. ATP + H2O <=> AMP + Diphosphate (R00087, EC 3.6.1.9). Catalysed by nucleoside triphosphate diphosphatase: mazG.
* ATP <=> 3',5'-Cyclic AMP. ATP <=> 3',5'-Cyclic AMP + Diphosphate (R00089, EC 4.6.1.1). Catalysed by adenylate cyclase, class 1: cyaA.
* 3',5'-Cyclic AMP <=> AMP. 3',5'-Cyclic AMP + H2O <=> AMP (R00191, EC 3.1.4.53). Catalysed by 3',5'-cyclic-AMP phosphodiesterase: icc (EAM_2985).
* dATP <=> dADP. dATP + Pyruvate <=> dADP + Phosphoenolpyruvate (R01138, EC 2.7.1.40). Catalysed by pyruvate kinase: pykF, pykA.
* dADP <=> dAMP. ATP + dAMP <=> ADP + dADP (R01547, EC 2.7.4.3). Catalysed by adenylate kinase: adk.
* dAMP <=> Deoxyadenosine. dAMP + H2O <=> Deoxyadenosine + Orthophosphate (R02088, EC 3.1.3.5, 3.1.3.89). Catalysed by 5'-nucleotidase: nagD; 5'/3'-nucleotidase: surE; 5'-deoxynucleotidase: yfbR; 5'-nucleotidase / UDP-sugar diphosphatase: ushA.
* Deoxyadenosine <=> Deoxyinosine. Deoxyadenosine + H2O <=> Deoxyinosine + Ammonia (R02556, EC 3.5.4.4). Catalysed by adenosine deaminase: add.
* Deoxyadenosine <=> Adenine. Deoxyadenosine + Orthophosphate <=> Adenine + 2-Deoxy-D-ribose 1-phosphate (R02557, EC 2.4.2.1). Catalysed by purine-nucleoside phosphorylase: deoD.
* ATP <=> dATP. ATP + Formate <=> dATP + CO2 + H2O (R11634, EC 1.1.98.6). Catalysed by ribonucleoside-triphosphate reductase (formate): nrdD.
* Dimethyl sulfone <=> Methanesulfonic acid. Dimethyl sulfone + 2 Reduced FMN + 2 Oxygen <=> Methanesulfonic acid + Formaldehyde + 2 FMN + 2 H2O (R10203, EC 1.14.14.35). Catalysed by dimethylsulfone monooxygenase: sfnG (EAM_1763).
* Methanesulfonic acid <=> Sulfite. Methanesulfonic acid + Reduced FMN + Oxygen <=> FMN + Sulfite + H2O + Formaldehyde (R10206, EC 1.14.14.34, 1.14.14.5). Catalysed by FMN reductase: ssuE (EAM_1365); alkanesulfonate monooxygenase: ssuD (EAM_1363), msuD (EAM_1764).
* L-Methionine <=> Methanethiol. L-Methionine + H2O <=> Methanethiol + Ammonia + 2-Oxobutanoate (R00654, EC 4.4.1.11). Catalysed by methionine-gamma-lyase: EAM_0782.
* L-Methionine <=> L-Methionine S-oxide. L-Methionine + Thioredoxin disulfide + H2O <=> L-Methionine S-oxide + Thioredoxin (R02025, EC 1.8.4.14). Catalysed by L-methionine (R)-S-oxide reductase: EAM_1975.
* 1-(5'-Phosphoribosyl)-5-amino-4-imidazolecarboxamide <=> 5-Amino-4-imidazolecarboxyamide. 1-(5'-Phosphoribosyl)-5-amino-4-imidazolecarboxamide + Diphosphate <=> 5-Amino-4-imidazolecarboxyamide + 5-Phospho-alpha-D-ribose 1-diphosphate (R04378, EC 2.4.2.7). Catalysed by adenine phosphoribosyltransferase: apt.
* IMP <=> Inosine. ATP + Inosine <=> ADP + IMP (R01131, EC 2.7.1.73). Catalysed by inosine kinase: gsk.
* Hypoxanthine <=> Deoxyinosine. Deoxyinosine + Orthophosphate <=> Hypoxanthine + 2-Deoxy-D-ribose 1-phosphate (R02748, EC 2.4.2.1). Catalysed by purine-nucleoside phosphorylase: deoD.
* IMP <=> Hypoxanthine. IMP + Diphosphate <=> Hypoxanthine + 5-Phospho-alpha-D-ribose 1-diphosphate (R01132, EC 2.4.2.8). Catalysed by hypoxanthine phosphoribosyltransferase: hpt.
* IMP <=> GMP. IMP + Ammonia + NADP+ <=> GMP + NADPH + H+ (R01134, EC 1.7.1.7). Catalysed by GMP reductase: guaC (EAM_0728).
* Dimethylallyl diphosphate <=> tRNA containing 6-isopentenyladenosine. Dimethylallyl diphosphate + tRNA adenine <=> Diphosphate + tRNA containing 6-isopentenyladenosine (R01122, EC 2.5.1.75). Catalysed by tRNA dimethylallyltransferase: miaA (EAM_0435).
* 3-Methyl-2-oxobutanoic acid <=> L-Valine. L-Valine + Pyruvate <=> 3-Methyl-2-oxobutanoic acid + L-Alanine (R01215, EC 2.6.1.66). Catalysed by valine--pyruvate aminotransferase: avtA (EAM_3445); alanine-synthesizing transaminase: EAM_2294.
* D-Fructose <=> D-Fructose 6-phosphate. ATP + D-Fructose <=> ADP + D-Fructose 6-phosphate (R00760, EC 2.7.1.4). Catalysed by fructokinase: scrK (EAM_1598).
* D-Fructose 1-phosphate <=> Glycerone phosphate. D-Fructose 1-phosphate <=> Glycerone phosphate + D-Glyceraldehyde (R02568, EC 4.1.2.13). Catalysed by fructose-bisphosphate aldolase, class II: fbaA.
* D-Fructose 1-phosphate <=> D-Fructose 1,6-bisphosphate. ATP + D-Fructose 1-phosphate <=> ADP + D-Fructose 1,6-bisphosphate (R13203, EC 2.7.1.56). Catalysed by 1-phosphofructokinase: fruK (EAM_2222).
* D-Fructose <=> D-Fructose 1-phosphate. Protein N(pi)-phospho-L-histidine + D-Fructose <=> Protein histidine + D-Fructose 1-phosphate (R03232, EC 2.7.1.202). Catalysed by fructose PTS system EIIBC or EIIC component: fruA (EAM_2221).
* alpha-D-Glucose <=> beta-D-Glucose (R01602, EC 5.1.3.3). Catalysed by aldose 1-epimerase: galM.
* beta-D-Glucose <=> beta-D-Glucose 6-phosphate. ATP + beta-D-Glucose <=> ADP + beta-D-Glucose 6-phosphate (R01600, EC 2.7.1.2). Catalysed by glucokinase: glk.
* alpha-D-Glucose <=> Dextrin. Dextrin + H2O <=> D-Glucose + Dextrin (R01791, EC 3.2.1.10). Catalysed by oligo-1,6-glucosidase: palI (EAM_1823).
* alpha-D-Glucose 6-phosphate <=> alpha-D-Glucose. Protein N(pi)-phospho-L-histidine + D-Glucose <=> Protein histidine + alpha-D-Glucose 6-phosphate (R02738, EC 2.7.1.199). Catalysed by sugar PTS system EIIA component: crr (EAM_2393); glucose PTS system EIICB or EIICBA component: ptsG (EAM_1466).
* CTP <=> CMP. CTP + H2O <=> CMP + Diphosphate (R00515, EC 3.6.1.9, 3.6.1.-). Catalysed by nucleoside triphosphate diphosphatase: mazG; nucleoside triphosphate pyrophosphatase: EAM_3132.
* CMP <=> Cytosine. CMP + H2O <=> Cytosine + D-Ribose 5-phosphate (R00510, EC 3.2.2.10). Catalysed by pyrimidine/purine-5'-nucleotide nucleosidase: EAM_2715.
* CMP <=> Cytidine. CMP + H2O <=> Cytidine + Orthophosphate (R00511, EC 3.1.3.5, 3.1.3.-). Catalysed by 5'-nucleotidase: nagD; 5'/3'-nucleotidase: surE; pyrimidine 5'-nucleotidase: EAM_0569; 5'-nucleotidase / UDP-sugar diphosphatase: ushA.
* Cytidine <=> Uridine. Cytidine + H2O <=> Uridine + Ammonia (R01878, EC 3.5.4.5). Catalysed by cytidine deaminase: cdd (EAM_2202).
* Cytidine <=> Cytosine. Cytidine + Orthophosphate <=> Cytosine + alpha-D-Ribose 1-phosphate (R02296, EC 2.4.2.2). Catalysed by purine/pyrimidine-nucleoside phosphorylase: EAM_0938.
* CMP <=> Cytidine. ATP + Cytidine <=> ADP + CMP (R00513, EC 2.7.1.48). Catalysed by uridine kinase: udk (EAM_2178).
* CMP <=> Cytidine. UTP + Cytidine <=> UDP + CMP (R00516). Catalysed by uridine kinase: udk.
* CMP <=> Cytidine. GTP + Cytidine <=> GDP + CMP (R00517, EC 2.7.1.48). Catalysed by uridine kinase: udk.
* CMP <=> Cytidine. dATP + Cytidine <=> dADP + CMP (R01548). Catalysed by uridine kinase: udk.
* CMP <=> Cytidine. dGTP + Cytidine <=> dGDP + CMP (R02091). Catalysed by uridine kinase: udk.
* CMP <=> Cytidine. dCTP + Cytidine <=> dCDP + CMP (R02371). Catalysed by uridine kinase: udk.
* CMP <=> Cytidine. dUTP + Cytidine <=> dUDP + CMP (R02372). Catalysed by uridine kinase: udk.
* CDP <=> CMP. ATP + CMP <=> ADP + CDP (R00512, EC 2.7.4.25). Catalysed by CMP/dCMP kinase: cmk (EAM_1339).
* dCTP <=> dUTP. dCTP + H2O <=> dUTP + Ammonia (R02325, EC 3.5.4.13). Catalysed by dCTP deaminase: dcd (EAM_2177).
* dUDP <=> dUMP. ATP + dUMP <=> ADP + dUDP (R02098, EC 2.7.4.9). Catalysed by dTMP kinase: tmk.
* dUTP <=> UTP. UTP + Formate <=> dUTP + CO2 + H2O (R11635, EC 1.1.98.6). Catalysed by ribonucleoside-triphosphate reductase (formate): nrdD.
* CTP <=> dCTP. CTP + Formate <=> dCTP + CO2 + H2O (R11636, EC 1.1.98.6). Catalysed by ribonucleoside-triphosphate reductase (formate): nrdD.
* L-Serine <=> Dehydroalanine. L-Serine <=> Dehydroalanine + H2O (R00590, EC 4.3.1.17). Catalysed by L-serine dehydratase: sdaA.
* L-Serine <=> 5,10-Methylenetetrahydromethanopterin. L-Serine + 5,6,7,8-Tetrahydromethanopterin <=> 5,10-Methylenetetrahydromethanopterin + Glycine + H2O (R09099, EC 2.1.2.1). Catalysed by glycine hydroxymethyltransferase: glyA.
* Chitobiose <=> N-Acetyl-D-glucosamine. Chitobiose + H2O <=> 2 N-Acetyl-D-glucosamine (R00022, EC 3.2.1.52). Catalysed by beta-N-acetylhexosaminidase: nagZ (EAM_1471); hexosaminidase: EAM_3057.
* Uroporphyrinogen I <=> Coproporphyrinogen I. Uroporphyrinogen I <=> Coproporphyrinogen I + 4 CO2 (R04972, EC 4.1.1.37). Catalysed by uroporphyrinogen decarboxylase: hemE.
* Heme <=> Heme O. Heme + H2O + trans,trans-Farnesyl diphosphate <=> Heme O + Diphosphate (R07411, EC 2.5.1.141). Catalysed by heme o synthase: cyoE (EAM_0981).
* Hydroxyproline <=> L-1-Pyrroline-3-hydroxy-5-carboxylate. Hydroxyproline + NAD+ <=> L-1-Pyrroline-3-hydroxy-5-carboxylate + NADH + H+ (R03291, EC 1.5.1.2). Catalysed by pyrroline-5-carboxylate reductase: proC.
* Hydroxyproline <=> L-1-Pyrroline-3-hydroxy-5-carboxylate. Hydroxyproline + NADP+ <=> L-1-Pyrroline-3-hydroxy-5-carboxylate + NADPH + H+ (R03293, EC 1.5.1.2). Catalysed by pyrroline-5-carboxylate reductase: proC.
* alpha-D-Ribose 1-phosphate <=> D-Ribose 5-phosphate (R01057, EC 5.4.2.2, 5.4.2.7). Catalysed by phosphoglucomutase: pgm; phosphopentomutase: deoB (EAM_0617).
* UMP <=> UTP. UTP + H2O <=> UMP + Diphosphate (R00662, EC 3.6.1.9, 3.6.1.-). Catalysed by nucleoside triphosphate diphosphatase: mazG; nucleoside triphosphate pyrophosphatase: EAM_3132; UTP pyrophosphatase: EAM_0505.
* UMP <=> Uridine. UMP + H2O <=> Uridine + Orthophosphate (R00963, EC 3.1.3.5, 3.1.3.-). Catalysed by 5'-nucleotidase: nagD; 5'/3'-nucleotidase: surE; pyrimidine 5'-nucleotidase: EAM_0569; 5'-nucleotidase / UDP-sugar diphosphatase: ushA.
* UMP <=> Uracil. UMP + Diphosphate <=> Uracil + 5-Phospho-alpha-D-ribose 1-diphosphate (R00966, EC 2.4.2.9). Catalysed by uracil phosphoribosyltransferase: upp (EAM_2440).
* UMP <=> Uridine. UTP + Uridine <=> UDP + UMP (R00967). Catalysed by uridine kinase: udk.
* UMP <=> Uridine. GTP + Uridine <=> GDP + UMP (R00968, EC 2.7.1.48). Catalysed by uridine kinase: udk.
* UMP <=> Uridine. ITP + Uridine <=> IDP + UMP (R00970). Catalysed by uridine kinase: udk.
* UMP <=> Uridine. dGTP + Uridine <=> dGDP + UMP (R01880). Catalysed by uridine kinase: udk.
* UMP <=> Uridine. dTTP + Uridine <=> dTDP + UMP (R02097). Catalysed by uridine kinase: udk.
* UMP <=> Uridine. dCTP + Uridine <=> dCDP + UMP (R02327). Catalysed by uridine kinase: udk.
* UMP <=> Uridine. dUTP + Uridine <=> dUDP + UMP (R02332). Catalysed by uridine kinase: udk.
* UMP <=> Uracil. UMP + H2O <=> Uracil + D-Ribose 5-phosphate (R12955, EC 3.2.2.10). Catalysed by pyrimidine/purine-5'-nucleotide nucleosidase: EAM_2715.
* Riboflavin <=> FMN. FMN + H2O <=> Riboflavin + Orthophosphate (R00548, EC 3.1.3.102). Catalysed by FMN hydrolase / 5-amino-6-(5-phospho-D-ribitylamino)uracil phosphatase: EAM_0186.
* Thiamin diphosphate <=> Thiamin monophosphate. Thiamin diphosphate + H2O <=> Thiamin monophosphate + Orthophosphate (R00615, EC 3.6.1.-). Catalysed by ribosome biogenesis GTPase / thiamine phosphate phosphatase: engC.
* Thiamin diphosphate <=> Thiamin triphosphate. Thiamin diphosphate + ADP <=> Thiamin triphosphate + AMP (R11319, EC 2.7.4.3). Catalysed by adenylate kinase: adk.
* 1-Phosphatidyl-D-myo-inositol <=> Inositol 1-phosphate. 1-Phosphatidyl-D-myo-inositol + H2O <=> Inositol 1-phosphate + 1,2-Diacyl-sn-glycerol (R03332, EC 4.6.1.13). Catalysed by 1-phosphatidylinositol phosphodiesterase: EAM_1731.

The pathway described above: Metabolic pathways - Erwinia amylovora ATCC 49946
KEGG pathway eay01100
